Cardiolipin Biosynthesis CL(14:1(11Z)/14:1(9Z)/18:1(11Z)/24:0) (SMP0008787, PW009645)

Organism: Saccharomyces cerevisiae
Category: Metabolic

Description:
The biosynthesis of cardiolipin (CL) begins in the endoplasmic reticulum. Glycerone phosphate interacts with an NADPH resulting in the release of NADP and glycerol 3-phosphate. Glycerol 3-phosphate reacts with glycerol-3-phosphate O-acyltransferase resulting in the release of 1-acyl-sn-glycerol 3-phosphate (lysophosphatidic acid or LysoPA). The resulting compound reacts with an acyl-CoA via lysophosphatidate acyltransferase, resulting in the release of a phosphatidic acid (PA or 1,2-diacyl-sn-glycerol 3-phosphate). Phosphatidic acid is transported to the mitochondrial outer membrane. Once in, it gets transported into the mitochondrial inner membrane. The phosphatidic acid reacts with cytidine triphosphate through a phosphatidate cytidyltransferase resulting in the release of a CDP-diacylglycerol (CDP-DG). The resulting compound reacts with a glycerol 3-phosphate through a CDP-diacylglycerol-glycerol-3-phosphate 3-phosphatidyltransferase resulting in the release of cytidine monophosphate and phosphatidylglycerophosphate (PGP). PGP reacts with phosphatidylglycerophosphatase GEP4 resulting in the release of phosphatidylglycerol (PG). PG reacts with a CDP-DG through a cardiolipin synthase resulting in the release of CL and cytidine monophosphate. Cardiolipin remodelling begins with the removal of an acyl chain to form 1-monolysocardiolipin (1-MLCL) via the lipase Cld1p. This is followed by the enzyme Taz1p transferring an acyl chain from a phospholipid (e.g. phosphatidylcholine) to reform cardiolipin.

Reactions:
1. Hydrogen Ion + Glycerone phosphate + NADPH => NADP + Glycerol 3-phosphate
2. (2E)-Hexadecenoyl-CoA + Glycerol 3-phosphate => Coenzyme A + 1-palmitoylglycerol 3-phosphate; catalyst: Glycerol-3-phosphate O-acyltransferase (GPT2, SCT1)
3. Palmityl-CoA + 1-palmitoylglycerol 3-phosphate => Coenzyme A + PA(14:1(11Z)/14:1(9Z)); catalyst: oleoyl-CoA: lysophosphatidate acyltransferase (LOA1, ALE1, TGL4, SLC1, TGL5)
4. Transport: PA(14:1(11Z)/14:1(9Z)) [Mitochondrial Outer Membrane] => PA(14:1(11Z)/14:1(9Z)) [Inner Membrane]; transporter: Ups1/Mdm35p heterodimer (UPS1, MDM35)
5. Transport: PA(14:1(11Z)/14:1(9Z)) [Endoplasmic Reticulum] => PA(14:1(11Z)/14:1(9Z)) [Mitochondrial Outer Membrane]; transporter: ERMES COMPLEX (MMM1, MDM12, MDM10, MDM34)
6. PA(14:1(11Z)/14:1(9Z)) + Cytidine triphosphate + Hydrogen Ion => CDP-DG(14:1(11Z)/14:1(9Z)) + Pyrophosphate; catalyst: Phosphatidate cytidylyltransferase (CDS1, TAM41); EC 2.7.7.41
7. CDP-DG(14:1(11Z)/14:1(9Z)) + Glycerol 3-phosphate => Cytidine monophosphate + PGP(16:0/16:0) + Hydrogen Ion; catalyst: CDP-diacylglycerol--glycerol-3-phosphate 3-phosphatidyltransferase (PGS1); EC 2.7.8.5
8. Water + PGP(16:0/16:0) => PG(16:0/16:0) + Phosphate; catalyst: Phosphatidylglycerophosphatase GEP4, mitochondrial (GEP4); EC 3.1.3.27
9. CDP-DG(18:1(11Z)/24:0) + PG(16:0/16:0) => Cytidine monophosphate + Hydrogen Ion + CL(14:1(11Z)/14:1(9Z)/18:1(11Z)/24:0); catalyst: Cardiolipin synthase (CMP-forming) (CRD1); EC 2.7.8.41
10. CL(14:1(11Z)/14:1(9Z)/18:1(11Z)/24:0) => CL(14:1(11Z)/14:1(9Z)/18:1(11Z)/24:0) (the change is not specified)
11. CL(14:1(11Z)/14:1(9Z)/18:1(11Z)/24:0) => 1-MLCL(0:0/16:0/16:0/16:0); catalyst: lipase Cldp1 (CENPK1137D_3078)
12. 1-MLCL(0:0/16:0/16:0/16:0) => 2-MLCL(16:0/16:0/16:0/0:0)
13. 2-MLCL(16:0/16:0/16:0/0:0) => 2-MLCL(16:0/16:0/16:0/0:0) (the change is not specified)
14. 2-MLCL(16:0/16:0/16:0/0:0) => CL(14:1(11Z)/14:1(9Z)/18:1(11Z)/24:0); catalyst: transacylase Taz1p (CENPK1137D_1833)

Proteins:
Glycerol-3-phosphate O-acyltransferase 2 (GPT2, P36148); Glycerol-3-phosphate O-acyltransferase 1 (SCT1, P32784); acyl-CoA:lyso-phospholipid acyltransferase (ALE1, Q08548); Probable 1-acyl-sn-glycerol-3-phosphate acyltransferase (SLC1, P33333); Lipase 4 (TGL4, P36165); Lysophosphatidic acid:oleoyl-CoA acyltransferase 1 (LOA1, Q06508); Lipase 5 (TGL5, Q12043); CDP-diacylglycerol--glycerol-3-phosphate 3-phosphatidyltransferase (PGS1, P25578); Phosphatidate cytidylyltransferase, mitochondrial (TAM41, P53230); Phosphatidylglycerophosphatase GEP4, mitochondrial (GEP4, P38812); Protein UPS1, mitochondrial (UPS1, Q05776); Mitochondrial distribution and morphology protein 34 (MDM34, P53083); Phosphatidate cytidylyltransferase (CDS1, P38221); Mitochondrial distribution and morphology protein 35 (MDM35, O60200); Maintenance of mitochondrial morphology protein 1 (MMM1, P41800); Mitochondrial distribution and morphology protein 10 (MDM10, P18409); Mitochondrial distribution and morphology protein 12 (MDM12, Q92328); Cardiolipin synthase (CMP-forming) (CRD1, Q07560); lipase Cldp1 (CENPK1137D_3078, N1P9W4); transacylase Taz1p (CENPK1137D_1833, N1NWI7)

Metabolites:
(2E)-Hexadecenoyl-CoA; 1-MLCL(0:0/16:0/16:0/16:0); 1-palmitoylglycerol 3-phosphate; 2-MLCL(16:0/16:0/16:0/0:0); CDP-DG(14:1(11Z)/14:1(9Z)); CDP-DG(18:1(11Z)/24:0); CL(14:1(11Z)/14:1(9Z)/18:1(11Z)/24:0); Coenzyme A; Cytidine monophosphate; Cytidine triphosphate; Glycerol 3-phosphate; Glycerone phosphate; Hydrogen Ion; NADP; NADPH; PA(14:1(11Z)/14:1(9Z)); PG(16:0/16:0); PGP(16:0/16:0); Palmityl-CoA; Phosphate; Pyrophosphate; Water